# ABC transporters - Paenibacillus sp. FSL P4-0081
KEGG pathway paen02010
Organism: Paenibacillus sp. FSL P4-0081 (Prokaryotes > Bacteria > Bacilli > Paenibacillus)
Projected from a reference pathway through KEGG orthologs, so not all of it need apply to this organism.
Class: Environmental Information Processing > Membrane transport

The ATP-binding cassette (ABC) transporters form one of the largest known protein families, and are widespread in bacteria, archaea, and eukaryotes. They couple ATP hydrolysis to active transport of a wide variety of substrates such as ions, sugars, lipids, sterols, peptides, proteins, and drugs. The structure of a prokaryotic ABC transporter usually consists of three components; typically two integral membrane proteins each having six transmembrane segments, two peripheral proteins that bind and hydrolyze ATP, and a periplasmic (or lipoprotein) substrate-binding protein. Many of the genes for the three components form operons as in fact observed in many bacterial and archaeal genomes. On the other hand, in a typical eukaryotic ABC transporter, the membrane spanning protein and the ATP-binding protein are fused, forming a multi-domain protein with the membrane-spanning domain (MSD) and the nucleotide-binding domain (NBD).

Interactions and regulation (reference wiring, genes placed by orthology):
Sulfate/Thiosulfate is linked to the complex of P40081_07330 [cysA] + cysW/P40081_07325 [cysW] + P40081_02560 [cysU]/P40081_07320 [cysU] (relation type not given).
Orthophosphate is linked to the complex of pstB/P40081_20045 [pstB] + P40081_20050 [pstA]/P40081_30720 [pstA] + P40081_20055 [pstC]/P40081_30725 [pstC] + P40081_20060 [pstS]/P40081_30730 [pstS] (relation type not given).
L-Glutamine is linked to the complex of P40081_02145 [glnQ] + P40081_02140 [glnP] + P40081_02135 [glnH] (relation type not given).
Orthophosphoric monoester is linked to P40081_20470 [phnC] (relation type not given).
Lipopolysaccharide is linked to the complex of P40081_34485 [wzt] + P40081_34490 [wzm] (relation type not given).
Taurine is linked to the complex of P40081_09470 [tauB] + P40081_09460 [tauC] + P40081_09465 [tauA] (relation type not given).
Alkanesulfonate is linked to the complex of P40081_33440 [ssuB] + P40081_33430 [ssuC]/P40081_33435 [ssuC] + P40081_33415 [ssuA] (relation type not given).
4-Amino-5-hydroxymethyl-2-methylpyrimidine/N-Formyl-4-amino-5-aminomethyl-2-methylpyrimidine is linked to the complex of P40081_16455 [thiZ] + P40081_16450 [thiX] + P40081_16445 [thiY] (relation type not given).
L-Aspartate/L-Glutamate/L-Glutamine is linked to the complex of P40081_03880 [peb1A] + P40081_03885 [peb1B]/P40081_03890 [peb1B] + P40081_03875 [peb1C] (relation type not given).
Hemine is linked to the complex of P40081_17700 [hrtA]/P40081_37095 [hrtA] + P40081_17695 [hrtB]/P40081_37100 [hrtB] (relation type not given).
Spermidine/Putrescine is linked to the complex of P40081_35855 [potA] + P40081_35850 [potB] + P40081_35845 [potC] + P40081_35840 [potD] (relation type not given).
Molybdate is linked to the complex of P40081_05925 [modB] + P40081_05920 [modA] (relation type not given).
L-Cystine is linked to the complex of P40081_16480 [tcyC] + P40081_16475 [tcyB] + P40081_16470 [tcyA] (relation type not given).
L-Cystine is linked to the complex of P40081_08140 [tcyN] + P40081_08135 [tcyM] + P40081_08130 [tcyL] + P40081_08125 [tcyK] (relation type not given).
Bacitracin is linked to the complex of P40081_03100 [bceA]/P40081_22655 [bceA] + P40081_03095 [bceB]/P40081_22650 [bceB] (relation type not given).
L-Arginine/L-Lysine/L-Histidine is linked to the complex of P40081_20415 [artP] + P40081_20410 [artQ] + glnQ (relation type not given).
Maltose/Maltodextrin is linked to P40081_00720 [msmX] (relation type not given).
Betaine/Choline/L-Proline is linked to the complex of P40081_32000 [proV] + P40081_31995 [proW] + P40081_31990 [proX] (relation type not given).
Galactose oligosaccharide/Cyclomaltodextrin/Maltodextrin is linked to the complex of P40081_00720 [msmX] + P40081_10755 [ganQ] + P40081_10750 [ganP] + P40081_10745 [cycB] (relation type not given).
L-Valine/L-Leucine/L-Isoleucine is linked to the complex of P40081_06930 [livF] + livG + P40081_06920 [livM] + P40081_06915 [livH] + P40081_06935 [livK] (relation type not given).
Melibiose/Raffinose/Isomaltotriose is linked to the complex of P40081_00720 [msmX] + P40081_02000 [msmG] group (P40081_02000 [msmG], P40081_04995 [msmG], P40081_06560 [msmG], P40081_11125 [msmG], P40081_19375 [msmG], P40081_19920 [msmG], P40081_21280 [msmG], P40081_22180 [msmG], P40081_24765 [msmG], P40081_25340 [msmG], P40081_25830 [msmG], P40081_25940 [msmG], P40081_26380 [msmG], P40081_26545 [msmG], P40081_29670 [msmG], P40081_29700 [msmG], P40081_36040 [msmG]) + P40081_02005 [msmF] group (P40081_02005 [msmF], P40081_05000 [msmF], P40081_06555 [msmF], P40081_09295 [msmF], P40081_11130 [msmF], P40081_19370 [msmF], P40081_19925 [msmF], P40081_21285 [msmF], P40081_22185 [msmF], P40081_24770 [msmF], P40081_25345 [msmF], P40081_25835 [msmF], P40081_25945 [msmF], P40081_26385 [msmF], P40081_26550 [msmF], P40081_29675 [msmF], P40081_29705 [msmF]) + P40081_02010 [msmE] group (P40081_02010 [msmE], P40081_05005 [msmE], P40081_06550 [msmE], P40081_11145 [msmE], P40081_16345 [msmE], P40081_19365 [msmE], P40081_19930 [msmE], P40081_21290 [msmE], P40081_21295 [msmE], P40081_24775 [msmE], P40081_25350 [msmE], P40081_25840 [msmE], P40081_25950 [msmE], P40081_26390 [msmE], P40081_26400 [msmE], P40081_26555 [msmE], P40081_29680 [msmE], P40081_29710 [msmE], P40081_36080 [msmE]) (relation type not given).
Lactose/L-Arabinose is linked to the complex of P40081_14395 [lacG] + P40081_14390 [lacF] + P40081_14385 [lacE] (relation type not given).
Mannitol/D-Sorbitol is linked to P40081_00720 [msmX] (relation type not given).
D-Methionine is linked to the complex of P40081_07390 [metN]/P40081_31695 [metN] + P40081_07395 [metI]/P40081_31690 [metI]/P40081_32505 [metI] + P40081_06490 [metQ] group (P40081_06490 [metQ], P40081_07380 [metQ], P40081_31685 [metQ], P40081_32500 [metQ]) (relation type not given).
Sucrose/Maltose/alpha,alpha-Trehalose is linked to the complex of P40081_35980 [aglE] + P40081_00720 [msmX] + P40081_35970 [aglG] + P40081_35975 [aglF] (relation type not given).
Pectate/D-Galacturonate is linked to the complex of P40081_10555 [togN] + P40081_10550 [togM] + P40081_10545 [togB] (relation type not given).
Aldotetraouronic acid is linked to the complex of P40081_01220 [lplC] group (P40081_01220 [lplC], P40081_01470 [lplC], P40081_01590 [lplC], P40081_02675 [lplC], P40081_04320 [lplC], P40081_04475 [lplC], P40081_04935 [lplC], P40081_05950 [lplC], P40081_08195 [lplC], P40081_08385 [lplC], P40081_08440 [lplC], P40081_08550 [lplC], P40081_09205 [lplC], P40081_09395 [lplC], P40081_09585 [lplC], P40081_10585 [lplC], P40081_11100 [lplC], P40081_11250 [lplC], P40081_11705 [lplC], P40081_13045 [lplC], P40081_13115 [lplC], P40081_13425 [lplC], P40081_13495 [lplC], P40081_13600 [lplC], P40081_13975 [lplC], P40081_17745 [lplC], P40081_18975 [lplC], P40081_19020 [lplC], P40081_19240 [lplC], P40081_19295 [lplC], P40081_23115 [lplC], P40081_25325 [lplC], P40081_25380 [lplC], P40081_25460 [lplC], P40081_25775 [lplC], P40081_26070 [lplC], P40081_26470 [lplC], P40081_26695 [lplC], P40081_26740 [lplC], P40081_26940 [lplC], P40081_27125 [lplC], P40081_27605 [lplC], P40081_27755 [lplC], P40081_27845 [lplC], P40081_28100 [lplC], P40081_28155 [lplC], P40081_30010 [lplC], P40081_30400 [lplC], P40081_30460 [lplC], P40081_31065 [lplC], P40081_31445 [lplC], P40081_32520 [lplC], P40081_32660 [lplC], P40081_32865 [lplC], P40081_33165 [lplC], P40081_33340 [lplC]) + P40081_01215 [lplB] group (P40081_01215 [lplB], P40081_01465 [lplB], P40081_01585 [lplB], P40081_02670 [lplB], P40081_04315 [lplB], P40081_04470 [lplB], P40081_04940 [lplB], P40081_05945 [lplB], P40081_08190 [lplB], P40081_08390 [lplB], P40081_08435 [lplB], P40081_08545 [lplB], P40081_09200 [lplB], P40081_09390 [lplB], P40081_09580 [lplB], P40081_10590 [lplB], P40081_11095 [lplB], P40081_11245 [lplB], P40081_11700 [lplB], P40081_13040 [lplB], P40081_13110 [lplB], P40081_13420 [lplB], P40081_13500 [lplB], P40081_13595 [lplB], P40081_13980 [lplB], P40081_17740 [lplB], P40081_18970 [lplB], P40081_19015 [lplB], P40081_19235 [lplB], P40081_19300 [lplB], P40081_23120 [lplB], P40081_25330 [lplB], P40081_25385 [lplB], P40081_25465 [lplB], P40081_25770 [lplB], P40081_26075 [lplB], P40081_26465 [lplB], P40081_26700 [lplB], P40081_26745 [lplB], P40081_26945 [lplB], P40081_27130 [lplB], P40081_27610 [lplB], P40081_27760 [lplB], P40081_27850 [lplB], P40081_28105 [lplB], P40081_28160 [lplB], P40081_30015 [lplB], P40081_30405 [lplB], P40081_30465 [lplB], P40081_31070 [lplB], P40081_31450 [lplB], P40081_32525 [lplB], P40081_32665 [lplB], P40081_32870 [lplB], P40081_33170 [lplB], P40081_33345 [lplB]) + P40081_01225 [lplA] group (P40081_01225 [lplA], P40081_01460 [lplA], P40081_01595 [lplA], P40081_02680 [lplA], P40081_04310 [lplA], P40081_04480 [lplA], P40081_05940 [lplA], P40081_08200 [lplA], P40081_08380 [lplA], P40081_08445 [lplA], P40081_08555 [lplA], P40081_08710 [lplA], P40081_09195 [lplA], P40081_09400 [lplA], P40081_09590 [lplA], P40081_10580 [lplA], P40081_11105 [lplA], P40081_11255 [lplA], P40081_11695 [lplA], P40081_13050 [lplA], P40081_13105 [lplA], P40081_13415 [lplA], P40081_13490 [lplA], P40081_13605 [lplA], P40081_13970 [lplA], P40081_16790 [lplA], P40081_17750 [lplA], P40081_18980 [lplA], P40081_19010 [lplA], P40081_19245 [lplA], P40081_19315 [lplA], P40081_23110 [lplA], P40081_25320 [lplA], P40081_25405 [lplA], P40081_25455 [lplA], P40081_25530 [lplA], P40081_25780 [lplA], P40081_26080 [lplA], P40081_26460 [lplA], P40081_26690 [lplA], P40081_26750 [lplA], P40081_26935 [lplA], P40081_26955 [lplA], P40081_27120 [lplA], P40081_27740 [lplA], P40081_27855 [lplA], P40081_28095 [lplA], P40081_28165 [lplA], P40081_29540 [lplA], P40081_30005 [lplA], P40081_30395 [lplA], P40081_30455 [lplA], P40081_31060 [lplA], P40081_31440 [lplA], P40081_32530 [lplA], P40081_32655 [lplA], P40081_32875 [lplA], P40081_32890 [lplA], P40081_33160 [lplA], P40081_33335 [lplA]) (relation type not given).
Oligopeptide is linked to the complex of P40081_28940 [oppF] + P40081_16560 [oppD]/P40081_28945 [oppD] + P40081_28950 [oppC] + P40081_28955 [oppB] + P40081_18170 [oppA]/P40081_28960 [oppA] (relation type not given).
Cellobiose is linked to the complex of P40081_00720 [msmX] + P40081_16335 [cebG]/P40081_33615 [cebG] + P40081_16330 [cebF]/P40081_33620 [cebF] + P40081_16325 [cebE]/P40081_33625 [cebE] (relation type not given).
alpha-1,5-L-Arabinobiose/alpha-1,5-L-Arabinotriose/alpha-1,5-L-Arabinotetraose is linked to the complex of P40081_00720 [msmX] + P40081_09170 [araQ] + P40081_09165 [araP] + P40081_09160 [araN] (relation type not given).
Chitobiose is linked to P40081_00720 [msmX] (relation type not given).
Manganese is linked to the complex of P40081_18530 [mntA] + P40081_18535 [mntB] + P40081_18540 [mntC] (relation type not given).
Coelichelin/Fe-enterobactin is linked to the complex of P40081_36450 [fagD] + P40081_36445 [fepD] + P40081_36435 [fepC] + P40081_36440 [fepG] (relation type not given).
D-Glucose/D-Mannose is linked to P40081_00720 [msmX] (relation type not given).
Adenosine/Inosine/Uridine is linked to the complex of P40081_07795 [bmpA]/P40081_08015 [bmpA]/P40081_32585 [bmpA] + P40081_07810 [nupC]/P40081_08030 [nupC]/P40081_32570 [nupC] + P40081_07800 [nupA]/P40081_08020 [nupA]/P40081_32580 [nupA] + P40081_07805 [nupB]/P40081_08025 [nupB]/P40081_32575 [nupB] (relation type not given).
Zinc cation is linked to the complex of P40081_12490 [znuC]/P40081_24720 [znuC] + P40081_12495 [znuB]/P40081_24710 [znuB] + P40081_12500 [znuA]/P40081_24725 [znuA] (relation type not given).
Methyl beta-D-galactoside is linked to the complex of P40081_23320 [mglA] + P40081_23315 [mglC] + P40081_23325 [mglB] (relation type not given).
D-Xylose is linked to the complex of P40081_09995 [xylG] + P40081_09990 [xylF] (relation type not given).
AI-2/D-Ribose/D-Xylose is linked to P40081_13530 [rbsB]/P40081_16085 [rbsB]/P40081_23330 [rbsB] (relation type not given).
D-Galactofuranose is linked to the complex of P40081_13545 [ytfQ]/P40081_13565 [ytfQ] + P40081_13550 [ytfR] + P40081_13555 [ytfT]/P40081_13560 [ytfT] (relation type not given).
Cobalt ion is linked to the complex of P40081_10225 [cbiQ] + P40081_10215 [cbiM] + P40081_10230 [cbiO] + P40081_10220 [cbiN] (relation type not given).
Nickel is linked to the complex of P40081_10225 [cbiQ] + P40081_10215 [cbiM] + P40081_10230 [cbiO] (relation type not given).
Biotin is linked to P40081_22460 [bioY]/P40081_35750 [bioY] (relation type not given).
D-Rhamnose is linked to the complex of P40081_19200 [rhaT] + P40081_19210 [rhaQ] + P40081_19205 [rhaP] + P40081_19215 [rhaS] (relation type not given).
Biotin is linked to the complex of P40081_02880 [ecfT] group (P40081_02880 [ecfT], P40081_10075 [ecfT], P40081_22420 [ecfT], P40081_29250 [ecfT]) + cbiO/P40081_22430 [ecfA1]/P40081_35755 [ecfA1] + P40081_22460 [bioY]/P40081_35750 [bioY] + P40081_02875 [ecfA2]/P40081_22425 [ecfA2] (relation type not given).
sn-Glycerol 3-phosphate is linked to the complex of P40081_19090 [ugpC] + P40081_19100 [ugpE] + P40081_19095 [ugpA] + P40081_19105 [ugpB] (relation type not given).
myo-Inositol is linked to the complex of P40081_04435 [inositol transport system ATP-binding protein] + rbsC + P40081_04445 [inositol transport system substrate-binding protein] (relation type not given).

Genes:
P40081_00720: glycerol-3-phosphate ABC transporter ATP-binding protein [K10112; EC 7.5.2.-]
P40081_01215: sugar ABC transporter permease [K17319]
P40081_01220: hypothetical protein [K17320]
P40081_01225: hypothetical protein [K17318]
P40081_01460: hypothetical protein [K17318]
P40081_01465: sugar ABC transporter permease [K17319]
P40081_01470: sugar ABC transporter permease [K17320]
P40081_01585: sugar ABC transporter permease [K17319]
P40081_01590: sugar ABC transporter permease [K17320]
P40081_01595: hypothetical protein [K17318]
P40081_02000: sugar permease [K10119]
P40081_02005: sugar ABC transporter permease [K10118]
P40081_02010: hypothetical protein [K10117]
P40081_02135: glutamine ABC transporter substrate-binding protein [K10036]
P40081_02140: amino acid ABC transporter permease [K10037]
P40081_02145: peptide ABC transporter ATP-binding protein [K10038; EC 7.4.2.1]
P40081_02495: bacitracin ABC transporter ATP-binding protein [K20459]
P40081_02500: permease [K20460]
P40081_02505: membrane protein [K20461]
P40081_02555: sulfate transporter subunit [K23163]
P40081_02560: sulfate transporter [K02046]
cysW (P40081_02565): sulfate/thiosulfate transporter permease subunit [K02047]
P40081_02670: protein lplB [K17319]
P40081_02675: ABC transporter permease [K17320]
P40081_02680: ABC transporter substrate-binding protein [K17318]
cbiO (P40081_02870): cobalt transporter ATP-binding subunit [K16786; EC 7.-.-.-]
P40081_02875: ABC transporter ATP-binding protein [K16787; EC 7.-.-.-]
P40081_02880: cobalt transporter [K16785]
P40081_03095: cell division protein FtsX [K11632]
P40081_03100: bacitracin ABC transporter ATP-binding protein [K11631]
P40081_03875: amino acid ABC transporter ATPase [K10041; EC 7.4.2.1]
P40081_03880: amino acid ABC transporter substrate-binding protein [K10039]
P40081_03885: glutamine ABC transporter permease [K10040]
P40081_03890: glutamine ABC transporter permease [K10040]
P40081_04310: ABC transporter substrate-binding protein [K17318]
P40081_04315: protein lplB [K17319]
P40081_04320: sugar ABC transporter permease [K17320]
P40081_04435: D-ribose transporter ATP-binding protein [K17215]
rbsC (P40081_04440): ribose ABC transporter permease [K17214]
P40081_04445: sugar ABC transporter substrate-binding protein [K17213]
P40081_04470: protein lplB [K17319]
P40081_04475: sugar ABC transporter permease [K17320]
P40081_04480: sugar ABC transporter substrate-binding protein [K17318]
P40081_04520: multidrug ABC transporter ATP-binding protein [K18890]
P40081_04525: ABC transporter ATP-binding protein [K18889]
P40081_04935: sugar ABC transporter permease [K17320]
P40081_04940: sugar ABC transporter permease [K17319]
P40081_04995: sugar ABC transporter permease [K10119]
P40081_05000: ABC transporter permease [K10118]
P40081_05005: ABC transporter substrate-binding protein [K10117]
P40081_05605: ABC transporter [K16921]
P40081_05610: hypothetical protein [K16919]
P40081_05920: molybdenum ABC transporter substrate-binding protein [K02020]
P40081_05925: molybdenum ABC transporter permease [K02018]
P40081_05940: hypothetical protein [K17318]
P40081_05945: protein lplB [K17319]
P40081_05950: ABC transporter permease [K17320]
P40081_06490: methionine ABC transporter substrate-binding protein [K02073]
P40081_06550: hypothetical protein [K10117]
P40081_06555: hypothetical protein [K10118]
P40081_06560: hypothetical protein [K10119]
P40081_06915: ABC transporter permease [K01997]
P40081_06920: ABC transporter [K01998]
livG (P40081_06925): leucine/isoleucine/valine transporter ATP-binding subunit [K01995]
P40081_06930: amino acid ABC transporter ATPase [K01996]
P40081_06935: ethanolamine utilization protein EutJ [K01999]
P40081_07320: sulfate ABC transporter permease [K02046]
P40081_07325: sulfate ABC transporter [K02047]
P40081_07330: ABC transporter [K02045; EC 7.3.2.3]
P40081_07335: sulfate ABC transporter substrate-binding protein [K23163]
P40081_07380: methionine-binding protein [K02073]
P40081_07390: methionine ABC transporter ATP-binding protein [K02071]
P40081_07395: methionine ABC transporter permease [K02072]
P40081_07795: CD4+ T-cell-stimulating antigen [K07335]
P40081_07800: heme ABC transporter ATP-binding protein [K23537]
P40081_07805: branched-chain amino acid ABC transporter permease [K23535]
P40081_07810: sugar ABC transporter permease [K23536]
P40081_08015: membrane protein [K07335]
P40081_08020: ABC transporter [K23537]
P40081_08025: ABC transporter permease [K23535]
P40081_08030: ABC transporter permease [K23536]
P40081_08125: L-cystine-binding protein TcyJ [K16957]
P40081_08130: cysteine ABC transporter permease [K16958]
P40081_08135: cysteine ABC transporter permease [K16959]
P40081_08140: amino acid ABC transporter ATP-binding protein [K16960; EC 7.4.2.1]
P40081_08190: sugar ABC transporter permease [K17319]
P40081_08195: sugar ABC transporter permease [K17320]
P40081_08200: ABC transporter substrate-binding protein [K17318]
P40081_08380: hypothetical protein [K17318]
P40081_08385: sugar ABC transporter permease [K17320]
P40081_08390: sugar ABC transporter permease [K17319]
P40081_08435: protein lplB [K17319]
P40081_08440: sugar ABC transporter permease [K17320]
P40081_08445: ABC transporter substrate-binding protein [K17318]
P40081_08545: sugar ABC transporter ATPase [K17319]
P40081_08550: ABC transporter permease [K17320]
P40081_08555: ABC transporter substrate-binding protein [K17318]
P40081_08710: ABC transporter substrate-binding protein [K17318]
P40081_09160: ABC transporter substrate-binding protein [K17234]
P40081_09165: arabinose transporter permease [K17235]
P40081_09170: arabinose transporter permease [K17236]
P40081_09195: ABC transporter substrate-binding protein [K17318]
P40081_09200: sugar ABC transporter permease [K17319]
P40081_09205: sugar ABC transporter permease [K17320]
P40081_09295: sugar ABC transporter permease [K10118]
P40081_09390: sugar ABC transporter permease [K17319]
P40081_09395: sugar ABC transporter permease [K17320]
P40081_09400: ABC transporter substrate-binding protein [K17318]
P40081_09460: taurine ABC transporter permease [K15552]
P40081_09465: taurine ABC transporter substrate-binding protein [K15551]
P40081_09470: taurine ABC transporter ATP-binding protein [K10831; EC 7.6.2.7]
P40081_09580: protein lplB [K17319]
P40081_09585: ABC transporter permease [K17320]
P40081_09590: lipoprotein lipo [K17318]
P40081_09990: ribose ABC transporter substrate-binding protein [K10543]
P40081_09995: D-ribose transporter ATP-binding protein [K10545; EC 7.5.2.10]
P40081_10075: cobalt transporter [K16785]
P40081_10215: cobalamin biosynthesis protein CbiM [K02007]
P40081_10220: cobalt transporter [K02009]
P40081_10225: hypothetical protein [K02008]
P40081_10230: cobalt ABC transporter ATP-binding protein [K02006]
P40081_10545: hypothetical protein [K10192]
P40081_10550: hypothetical protein [K10193]
P40081_10555: sugar ABC transporter permease [K10194]
P40081_10580: hypothetical protein [K17318]
P40081_10585: hypothetical protein [K17320]
P40081_10590: hypothetical protein [K17319]
P40081_10745: ABC transporter substrate-binding protein [K15770]
P40081_10750: sugar ABC transporter permease [K15771]
P40081_10755: arabinogalactan ABC transporter permease [K15772]
P40081_10900: multidrug ABC transporter ATP-binding protein [K18889]
P40081_10905: multidrug ABC transporter ATP-binding protein [K18890]
P40081_11095: sugar ABC transporter permease [K17319]
P40081_11100: sugar ABC transporter permease [K17320]
P40081_11105: sugar ABC transporter substrate-binding protein [K17318]
P40081_11125: sugar ABC transporter permease [K10119]
P40081_11130: ABC transporter permease [K10118]
P40081_11145: sugar ABC transporter substrate-binding protein [K10117]
P40081_11245: protein lplB [K17319]
P40081_11250: ABC transporter permease [K17320]
P40081_11255: hypothetical protein [K17318]
pstB (P40081_11515): phosphate ABC transporter ATP-binding protein [K02036; EC 7.3.2.1]
P40081_11695: ABC transporter substrate-binding protein [K17318]
P40081_11700: sugar ABC transporter permease [K17319]
P40081_11705: sugar ABC transporter permease [K17320]
P40081_12490: zinc ABC transporter ATP-binding protein [K09817; EC 7.2.2.20]
P40081_12495: zinc ABC transporter permease [K09816]
P40081_12500: hypothetical protein [K09815]
P40081_13040: protein lplB [K17319]
P40081_13045: sugar ABC transporter permease [K17320]
P40081_13050: ABC transporter substrate-binding protein [K17318]
P40081_13105: ABC transporter substrate-binding protein [K17318]
P40081_13110: sugar ABC transporter permease [K17319]
P40081_13115: sugar ABC transporter permease [K17320]
P40081_13415: sugar ABC transporter substrate-binding protein [K17318]
P40081_13420: protein lplB [K17319]
P40081_13425: sugar ABC transporter permease [K17320]
P40081_13490: hypothetical protein [K17318]
P40081_13495: ABC transporter permease [K17320]
P40081_13500: ABC transporter permease [K17319]
P40081_13530: hypothetical protein [K10439]
P40081_13545: LacI family transcriptional regulator [K23508]
P40081_13550: sugar ABC transporter ATP-binding protein [K10820; EC 7.5.2.9]
P40081_13555: sugar ABC transporter permease [K23509]
P40081_13560: ABC transporter permease [K23509]
P40081_13565: LacI family transcriptional regulator [K23508]
P40081_13595: protein lplB [K17319]
P40081_13600: ABC transporter permease [K17320]
P40081_13605: ABC transporter substrate-binding protein [K17318]
P40081_13970: hypothetical protein [K17318]
P40081_13975: ABC transporter permease [K17320]
P40081_13980: protein lplB [K17319]
P40081_14385: ABC transporter substrate-binding protein [K10188]
P40081_14390: lactose ABC transporter permease [K10189]
P40081_14395: lactose ABC transporter permease [K10190]
P40081_16085: LacI family transcriptional regulator [K10439]
P40081_16105: sugar ABC transporter substrate-binding protein [K10546]
P40081_16110: ABC transporter ATP-binding protein [K10548; EC 7.5.2.-]
P40081_16115: ABC transporter permease [K10547]
P40081_16325: sugar transporter [K10240]
P40081_16330: cytochrome C biogenesis protein [K10241]
P40081_16335: sugar ABC transporter permease [K10242]
P40081_16345: ABC transporter substrate-binding protein [K10117]
P40081_16445: ABC transporter substrate-binding protein [K15598]
P40081_16450: ABC transporter permease [K15599]
P40081_16455: ABC transporter ATP-binding protein [K15600]
P40081_16470: amino acid ABC transporter substrate-binding protein [K02424]
P40081_16475: cysteine ABC transporter permease [K10009]
P40081_16480: arginine ABC transporter ATP-binding protein [K10010; EC 7.4.2.1]
P40081_16560: peptide ABC transporter ATP-binding protein [K15583]
P40081_16790: sugar ABC transporter substrate-binding protein [K17318]
P40081_17300: hypothetical protein [K20344]
P40081_17695: ABC transporter permease [K09813]
P40081_17700: hemin ABC transporter ATP-binding protein [K09814; EC 7.6.2.-]
P40081_17740: protein lplB [K17319]
P40081_17745: ABC transporter permease [K17320]
P40081_17750: ABC transporter substrate-binding protein [K17318]
P40081_18170: hypothetical protein [K15580]
P40081_18265: multidrug ABC transporter ATP-binding protein [K18887]
P40081_18270: multidrug ABC transporter ATP-binding protein [K18888]
P40081_18365: glycosyl transferase family 1 [K19350]
P40081_18530: hypothetical protein [K19973; EC 7.2.2.5]
P40081_18535: manganese ABC transporter substrate-binding protein [K19976]
P40081_18540: manganese ABC transporter substrate-binding protein [K19975]
P40081_18970: sugar ABC transporter permease [K17319]
P40081_18975: sugar ABC transporter permease [K17320]
P40081_18980: hypothetical protein [K17318]
P40081_19010: hypothetical protein [K17318]
P40081_19015: protein lplB [K17319]
P40081_19020: ABC transporter permease [K17320]
P40081_19090: ABC transporter ATP-binding protein [K05816; EC 7.6.2.10]
P40081_19095: ABC transporter permease [K05814]
P40081_19100: sugar ABC transporter permease [K05815]
P40081_19105: hypothetical protein [K05813]
P40081_19200: sugar ABC transporter ATP-binding protein [K10562; EC 7.5.2.-]
P40081_19205: branched-chain amino acid ABC transporter permease [K10560]
P40081_19210: ribose transport system permease RbsC [K10561]
P40081_19215: hypothetical protein [K10559]
P40081_19235: sugar ABC transporter ATPase [K17319]
P40081_19240: ABC transporter permease [K17320]
P40081_19245: ABC transporter substrate-binding protein [K17318]
P40081_19295: ABC transporter permease [K17320]
P40081_19300: protein lplB [K17319]
P40081_19315: hypothetical protein [K17318]
P40081_19365: sugar ABC transporter substrate-binding protein [K10117]
P40081_19370: sugar ABC transporter permease [K10118]
P40081_19375: sugar ABC transporter permease [K10119]
P40081_19920: sugar ABC transporter permease [K10119]
P40081_19925: ABC transporter permease [K10118]
P40081_19930: ABC transporter substrate-binding protein [K10117]
P40081_20045: phosphate ABC transporter ATP-binding protein [K02036; EC 7.3.2.1]
P40081_20050: phosphate ABC transporter permease [K02038]
P40081_20055: phosphate ABC transporter permease [K02037]
P40081_20060: phosphate-binding protein [K02040]
glnQ (P40081_20405): glutamine ABC transporter ATP-binding protein [K23060; EC 7.4.2.1]
P40081_20410: arginine ABC transporter permease [K17077]
P40081_20415: amino acid ABC transporter [K23059]
P40081_20470: phosphonate ABC transporter ATP-binding protein [K02041; EC 7.3.2.2]
P40081_20930: multidrug ABC transporter ATP-binding protein [K18889]
P40081_20935: multidrug ABC transporter permease [K18890]
P40081_21280: sugar permease [K10119]
P40081_21285: ABC transporter permease [K10118]
P40081_21290: ABC transporter substrate-binding protein [K10117]
P40081_21295: ABC transporter substrate-binding protein [K10117]
P40081_21400: sugar ABC transporter ATP-binding protein [K18888]
P40081_21405: ATP-binding protein [K18887]
P40081_22180: sugar ABC transporter permease [K10119]
P40081_22185: sugar ABC transporter permease [K10118]
P40081_22420: cobalt transport family protein [K16785]
P40081_22425: cobalt transporter ATP-binding subunit [K16787; EC 7.-.-.-]
P40081_22430: transporter [K16786; EC 7.-.-.-]
P40081_22460: biotin biosynthesis protein BioY [K03523]
P40081_22650: bacitracin ABC transporter permease [K11632]
P40081_22655: bacitracin ABC transporter ATP-binding protein [K11631]
P40081_23110: ABC transporter substrate-binding protein [K17318]
P40081_23115: ABC transporter permease [K17320]
P40081_23120: ABC transporter permease [K17319]
P40081_23315: hypothetical protein [K10541]
P40081_23320: sugar ABC transporter ATP-binding protein [K10542; EC 7.5.2.11]
P40081_23325: sugar ABC transporter substrate-binding protein [K10540]
P40081_23330: LacI family transcriptional regulator [K10439]
P40081_24400: multidrug ABC transporter ATP-binding protein [K18888]
P40081_24405: ABC transporter ATP-binding protein [K18887]
P40081_24710: metal ABC transporter permease [K09816]
P40081_24720: ABC transporter [K09817; EC 7.2.2.20]
P40081_24725: ABC transporter substrate-binding protein [K09815]
P40081_24765: sugar ABC transporter permease [K10119]
P40081_24770: sugar ABC transporter permease [K10118]
P40081_24775: ABC transporter substrate-binding protein [K10117]
P40081_25320: hypothetical protein [K17318]
P40081_25325: ABC transporter permease [K17320]
P40081_25330: sugar ABC transporter ATPase [K17319]
P40081_25340: sugar ABC transporter permease [K10119]
P40081_25345: ABC transporter permease [K10118]
P40081_25350: sugar ABC transporter substrate-binding protein [K10117]
P40081_25380: sugar ABC transporter permease [K17320]
P40081_25385: sugar ABC transporter permease [K17319]
P40081_25405: ABC transporter substrate-binding protein [K17318]
P40081_25455: sugar ABC transporter substrate-binding protein [K17318]
P40081_25460: ABC transporter permease [K17320]
P40081_25465: protein lplB [K17319]
P40081_25530: ABC transporter substrate-binding protein [K17318]
P40081_25770: protein lplB [K17319]
P40081_25775: sugar ABC transporter permease [K17320]
P40081_25780: ABC transporter substrate-binding protein [K17318]
P40081_25830: sugar ABC transporter permease [K10119]
P40081_25835: sugar ABC transporter permease [K10118]
P40081_25840: hypothetical protein [K10117]
P40081_25940: sugar ABC transporter permease [K10119]
P40081_25945: sugar ABC transporter permease [K10118]
P40081_25950: sugar ABC transporter substrate-binding protein [K10117]
P40081_26070: sugar ABC transporter permease [K17320]
P40081_26075: sugar ABC transporter permease [K17319]
P40081_26080: ABC transporter substrate-binding protein [K17318]
P40081_26355: multidrug ABC transporter ATP-binding protein [K18887]
P40081_26360: ABC transporter [K18888]
P40081_26380: sugar ABC transporter permease [K10119]
P40081_26385: ABC transporter permease [K10118]
P40081_26390: sugar ABC transporter substrate-binding protein [K10117]
P40081_26400: ABC transporter substrate-binding protein [K10117]
P40081_26460: ABC transporter substrate-binding protein [K17318]
P40081_26465: sugar ABC transporter permease [K17319]
P40081_26470: sugar ABC transporter permease [K17320]
P40081_26545: sugar ABC transporter permease [K10119]
P40081_26550: sugar ABC transporter permease [K10118]
P40081_26555: hypothetical protein [K10117]
P40081_26690: hypothetical protein [K17318]
P40081_26695: ABC transporter permease [K17320]
P40081_26700: protein lplB [K17319]
P40081_26740: hypothetical protein [K17320]
P40081_26745: sugar ABC transporter permease [K17319]
P40081_26750: hypothetical protein [K17318]
P40081_26935: ABC transporter substrate-binding protein [K17318]
P40081_26940: ABC transporter permease [K17320]
P40081_26945: protein lplB [K17319]
P40081_26955: ABC transporter substrate-binding protein [K17318]
P40081_27120: ABC transporter substrate-binding protein [K17318]
P40081_27125: sugar ABC transporter permease [K17320]
P40081_27130: sugar ABC transporter permease [K17319]
P40081_27605: sugar ABC transporter permease [K17320]
P40081_27610: sugar ABC transporter permease [K17319]
P40081_27740: ABC transporter substrate-binding protein [K17318]
P40081_27755: sugar ABC transporter permease [K17320]
P40081_27760: sugar ABC transporter permease [K17319]
P40081_27845: sugar ABC transporter permease [K17320]
P40081_27850: sugar ABC transporter permease [K17319]
P40081_27855: hypothetical protein [K17318]
P40081_28095: hypothetical protein [K17318]
P40081_28100: ABC transporter permease [K17320]
P40081_28105: protein lplB [K17319]
P40081_28155: ABC transporter permease [K17320]
P40081_28160: protein lplB [K17319]
P40081_28165: ABC transporter substrate-binding protein [K17318]
P40081_28940: peptide ABC transporter ATP-binding protein [K10823]
P40081_28945: peptide ABC transporter ATP-binding protein [K15583]
P40081_28950: diguanylate cyclase [K15582]
P40081_28955: peptide ABC transporter permease [K15581]
P40081_28960: peptide-binding protein [K15580]
P40081_29250: membrane protein [K16785]
P40081_29455: ATPase [K18889]
P40081_29460: ABC transporter ATPase [K18890]
P40081_29540: sugar ABC transporter [K17318]
P40081_29670: hypothetical protein [K10119]
P40081_29675: sugar ABC transporter permease [K10118]
P40081_29680: hypothetical protein [K10117]
P40081_29700: ABC transporter permease [K10119]
P40081_29705: hypothetical protein [K10118]
P40081_29710: hypothetical protein [K10117]
P40081_30005: ABC transporter substrate-binding protein [K17318]
P40081_30010: sugar ABC transporter permease [K17320]
P40081_30015: sugar ABC transporter permease [K17319]
P40081_30395: hypothetical protein [K17318]
P40081_30400: ABC transporter permease [K17320]
P40081_30405: protein lplB [K17319]
P40081_30455: hypothetical protein [K17318]
P40081_30460: sugar ABC transporter permease [K17320]
P40081_30465: sugar ABC transporter permease [K17319]
P40081_30720: phosphate ABC transporter permease [K02038]
P40081_30725: phosphate ABC transporter permease [K02037]
P40081_30730: phosphate ABC transporter substrate-binding protein [K02040]
P40081_31060: hypothetical protein [K17318]
P40081_31065: ABC transporter permease [K17320]
P40081_31070: protein lplB [K17319]
P40081_31440: ABC transporter substrate-binding protein [K17318]
P40081_31445: ABC transporter permease [K17320]
P40081_31450: sugar ABC transporter ATPase [K17319]
P40081_31685: methionine ABC transporter substrate-binding protein [K02073]
P40081_31690: metal ABC transporter permease [K02072]
P40081_31695: methionine ABC transporter ATP-binding protein [K02071]
P40081_31990: glycine/betaine ABC transporter [K02002]
P40081_31995: glycine/betaine ABC transporter [K02001]
P40081_32000: glycine/betaine ABC transporter ATP-binding protein [K02000; EC 7.6.2.9]
P40081_32500: ABC transporter substrate-binding protein [K02073]
P40081_32505: methionine ABC transporter ATP-binding protein [K02072]
P40081_32520: sugar ABC transporter permease [K17320]
P40081_32525: protein lplB [K17319]
P40081_32530: sugar ABC transporter substrate-binding protein [K17318]
P40081_32570: ABC transporter permease [K23536]
P40081_32575: ABC transporter permease [K23535]
P40081_32580: ABC transporter ATP-binding protein [K23537]
P40081_32585: adenine nucleotide translocator 1 [K07335]
P40081_32655: ABC transporter substrate-binding protein [K17318]
P40081_32660: sugar ABC transporter permease [K17320]
P40081_32665: sugar ABC transporter permease [K17319]
P40081_32865: ABC transporter permease [K17320]
P40081_32870: protein lplB [K17319]
P40081_32875: hypothetical protein [K17318]
P40081_32890: hypothetical protein [K17318]
P40081_33160: ABC transporter substrate-binding protein [K17318]
P40081_33165: sugar ABC transporter permease [K17320]
P40081_33170: protein lplB [K17319]
P40081_33335: ABC transporter substrate-binding protein [K17318]
P40081_33340: sugar ABC transporter permease [K17320]
P40081_33345: sugar ABC transporter permease [K17319]
P40081_33415: nitrate ABC transporter substrate-binding protein [K15553]
P40081_33430: ABC transporter permease [K15554]
P40081_33435: ABC transporter permease [K15554]
P40081_33440: sulfonate ABC transporter ATP-binding protein [K15555; EC 7.6.2.14]
P40081_33615: sugar ABC transporter permease [K10242]
P40081_33620: ABC transporter permease [K10241]
P40081_33625: ABC transporter substrate-binding protein [K10240]
P40081_34485: teichoic acid ABC transporter ATP-binding protein [K09691; EC 7.5.2.14]
P40081_34490: ABC transporter [K09690]
P40081_34710: cell division protein FtsX [K09811]
P40081_34715: cell division protein FtsE [K09812]
P40081_35325: multidrug ABC transporter permease [K18104; EC 7.6.2.2]
P40081_35475: ABC transporter [K18888]
P40081_35480: multidrug ABC transporter ATP-binding protein [K18887]
P40081_35750: hypothetical protein [K03523]
P40081_35755: hypothetical protein [K16786; EC 7.-.-.-]
P40081_35840: spermidine/putrescine ABC transporter substrate-binding protein [K11069]
P40081_35845: spermidine/purescine ABC transporter permease [K11070]
P40081_35850: spermidine/putrescine ABC transporter permease [K11071]
P40081_35855: spermidine/putrescine ABC transporter ATP-binding protein [K11072; EC 7.6.2.11]
P40081_35970: sugar ABC transporter permease [K10234]
P40081_35975: ABC transporter [K10233]
P40081_35980: ABC transporter substrate-binding protein [K10232]
P40081_36040: sugar ABC transporter permease [K10119]
P40081_36080: ABC transporter substrate-binding protein [K10117]
P40081_36435: iron dicitrate ABC transporter ATP-binding protein [K23188; EC 7.2.2.17, 7.2.2.-]
P40081_36440: iron ABC transporter [K23187]
P40081_36445: iron ABC transporter [K23186]
P40081_36450: iron ABC transporter permease [K25286]
P40081_36860: lantibiotic ABC transporter ATP-binding protein [K20490]
P40081_36865: lantibiotic ABC transporter permease [K20491]
P40081_36870: hypothetical protein [K20492]
P40081_37095: hemin ABC transporter ATP-binding protein [K09814; EC 7.6.2.-]
P40081_37100: cell division protein FtsX [K09813]
P40081_37280: ATP-binding protein [K16012]
P40081_37285: ATP-binding/permease CydC [K16013]

Compounds on the reference map, across all species:
Orthophosphate; L-Glutamate; D-Glucose; Heme; Manganese; Glycine; Zinc cation; L-Alanine; L-Lysine; L-Aspartate; Glutathione; Sulfate; L-Arginine; L-Glutamine; L-Serine; Copper; L-Ornithine; L-Phenylalanine; Urea; Nitrite; Sucrose; sn-Glycerol 3-phosphate; D-Fructose; Oligopeptide; Dipeptide; Choline; Glycerol; Biotin; D-Ribose; L-Leucine; Putrescine; L-Histidine; myo-Inositol; N-Acetyl-D-glucosamine; L-Proline; L-Amino acid; D-Mannose; Cobalt ion; D-Xylose; L-Valine; Cellobiose; L-Threonine; Maltose; Adenosine; Lactose; Nitrate; Taurine; Riboflavin; L-Arabinose; HCO3-; Nickel; Inosine; Uridine; Spermidine; Thiosulfate; Deoxyguanosine; D-Galacturonate; Lipopolysaccharide; Thiamine; Xylitol; Guanosine; Mannitol; L-Isoleucine; 5-Aminolevulinate; Pectate; Cytidine; Carnitine; L-Cystine; Raffinose; Erythritol; Deoxyuridine; Deoxyadenosine; Betaine; D-Sorbitol; D-Methionine; Phospholipid; Deoxycytidine; Choline sulfate; Cyclomaltodextrin; alpha,alpha-Trehalose; Orthophosphoric monoester; Hydroxyproline; Inositol 1-phosphate; 4-Trimethylammoniobutanoate; 4-Amino-5-hydroxymethyl-2-methylpyrimidine; Sodium cation; Cyanate; D-Allose; Phthalate; Xylobiose; Bacitracin; Chitobiose; Nopaline; D-Rhamnose; Xanthosine; Lipoprotein; Maltotriose; Maltodextrin; Oleandomycin; Isomaltotriose; Digalacturonate; 2-Aminoethylphosphonate; Galactose oligosaccharide; Methyl beta-D-galactoside; (E)-4-(Trimethylammonio)but-2-enoate; Octopine; Ciprofloxacin; Melibiose; Deoxyinosine; Vitamin B12; Fe(III)hydroxamate; Fe(III)dicitrate; Fe-enterobactin; Molybdate; Norfloxacin; Capsular polysaccharide; Lipo-oligosaccharide; Teichoic acid; Hemine; Sparfloxacin; Moxifloxacin; Polymyxin B; Colistin sulfate; Fe2+; Fe3+; Alkanesulfonate; Coelichelin; AI-2; Mannopine; Nickel(2+); N-Formyl-4-amino-5-aminomethyl-2-methylpyrimidine; alpha-1,5-L-Arabinobiose; alpha-1,5-L-Arabinotriose; alpha-1,5-L-Arabinotetraose; Aldotetraouronic acid; Tungstate; D-Galactofuranose; S-Methyl-L-cysteine; Maltotetraose
